AGORA2 Streptococcus mutans TCI 30: Glycine, serine, alanine, and threonine metabolism
Organism: Streptococcus mutans TCI 30
13 reactions and 24 genes.

1. aspartate kinase, irreversible
   L-aspartate + ATP -> 4-Phospho-L-aspartate + ADP  (cytosol)
   Genes: KCK_RS0107820 or (WP_002264207.1 or KCK_RS0103010)

2. aspartate-semialdehyde dehydrogenase, EC 1.2.1.11
   L-Aspartate 4-semialdehyde + NADP+ + phosphate <-> 4-Phospho-L-aspartate + H+ + NADPH  (cytosol)
   Genes: (I6L88_RS04405 [WP_002263802.1] or KCK_RS0104415) or (KCK_RS0104415 or I6L88_RS04405 [WP_002263802.1])

3. choline dehydrogenase, EC 1.1.1.-, 1.1.1.1
   Choline + NAD+ -> betaine aldehyde + H+ + NADH  (cytosol)
   Genes: KCK_RS0100625 or KCK_RS0108315

4. glycine cleavage complex, EC 2.1.2.10
   S-Aminomethyldihydrolipoylprotein + 5,6,7,8-Tetrahydrofolate -> Dihydrolipolprotein + 5,10-Methylenetetrahydrofolate + Ammonium  (cytosol)
   Genes: KCK_RS0100195 or WP_002267558.1

5. Glycine Hydroxymethyltransferase, Reversible, EC 2.1.2.1
   L-serine + 5,6,7,8-Tetrahydrofolate <-> Glycine + H2O + 5,10-Methylenetetrahydrofolate  (cytosol)
   Genes: WP_002266756.1 or KCK_RS0104900

6. homoserine dehydrogenase (NADH), EC 1.1.1.3
   L-homoserine + NAD+ <-> L-Aspartate 4-semialdehyde + H+ + NADH  (cytosol)
   Genes: (KCK_RS0104305 or WP_002262829.1) or (WP_002262829.1 or KCK_RS0104305)

7. homoserine dehydrogenase (NADPH), EC 1.1.1.3
   L-homoserine + NADP+ <-> L-Aspartate 4-semialdehyde + H+ + NADPH  (cytosol)
   Genes: (WP_002262829.1 or KCK_RS0104305) or (KCK_RS0104305 or WP_002262829.1)

8. homoserine kinase, EC 2.7.1.39
   ATP + L-homoserine -> ADP + H+ + O-phosphonato-L-homoserine(2-)  (cytosol)
   Genes: thrB [WP_002264309.1] or KCK_RS0104310

9. Threonine Synthase, EC 4.2.3.1
   H2O + O-phosphonato-L-homoserine(2-) -> phosphate + L-threonine  (cytosol)
   Genes: WP_002271313.1 or KCK_RS0100315

10. L-Threonine Deaminase, EC 4.3.1.19
   L-threonine -> 2-Oxobutanoate + Ammonium  (cytosol)
   Genes: KCK_RS0101015 or WP_002262759.1

11. 3-Phospho-D-glycerateNAD+ 2-oxidoreductase, EC 1.1.1.95
   3-Phospho-D-glycerate + NAD+ <-> 3-phosphonatooxypyruvate(3-) + H+ + NADH  (cytosol)
   Genes: WP_002262691.1 or KCK_RS0107370

12. Phosphoserine Transaminase, EC 2.6.1.52
   3-phosphonatooxypyruvate(3-) + L-glutamate -> 2-Oxoglutarate + O-Phospho-L-serine  (cytosol)
   Genes: WP_002268999.1 or KCK_RS0107390

13. Phosphoserine Phosphatase (L-Serine), EC 3.1.3.3
   H2O + O-Phospho-L-serine -> phosphate + L-serine  (cytosol)
   Genes: KCK_RS0105715